O-glycan degradation in Vibrio mimicus VM573
Subsystem of AGORA2 Vibrio mimicus VM573, a genome-scale metabolic model of Vibrio mimicus VM573, version 2.01. It holds 4 reactions and 1 gene.

reaction | equation | compartment | EC | gene rule | PMID
GD1BS: GD1b synthase | CMP-N-acetyl-beta-neuraminate(2-) + ganglioside GM1 ⇌ CMP + GD1b + H+ | cytosol | - | VMD_RS09695 | -
GD2S: GD2 synthase | N-Acetyl-D-galactosaminyl-1,4-beta-N-acetylneuraminyl-2,3-alpha-D- galactosyl-1,4-beta-D-glucosylceramide + CMP-N-acetyl-beta-neuraminate(2-) ⇌ CMP + GD2 + H+ | cytosol | - | VMD_RS09695 | -
GQ1S: GQ1 synthase | CMP-N-acetyl-beta-neuraminate(2-) + GT1a ⇌ CMP + GQ1 + H+ | cytosol | - | VMD_RS09695 | -
GT1BS: GT1b synthase | CMP-N-acetyl-beta-neuraminate(2-) + N-acetylneuraminosyl-D-galactosyl-N-acetyl-D-galactosaminyl-(N-acetylneuraminosyl)-D-galactosyl-D-glucosylceramide dianion ⇌ CMP + GT1b + H+ | cytosol | - | VMD_RS09695 | -